Path2Models BMID000000141012: Lipopolysaccharide biosynthesis
Organism: Aeromonas hydrophila subsp. hydrophila (strain ATCC 7966 / NCIB 9240)
21 reactions and 18 genes.
The model assigns no subsystems; reactions are grouped by the KEGG pathway of their KEGG reaction, so a group may be only a fragment of its pathway. Arrows are two-way because the pipeline did not curate directions.

- sedoheptulose 7-phosphate(2-) <-> D-glycero-beta-D-manno-heptose 7-phosphate in the intracellular. D-glycero-beta-D-manno-heptose-7-phosphate aldose-ketose-isomerase (EC 5.3.1.28), encoded by lpcA [AHA_1574].
- H(+) + D-glycero-beta-D-manno-heptose 1,7-bisphosphate + ADP <-> D-glycero-beta-D-manno-heptose 7-phosphate + ATP in the intracellular. ATP:D-glycero-beta-D-manno-heptose 7-phosphate 1-phosphotransferase (EC 2.7.1.167), encoded by hldE [AHA_3767].
- D-glycero-beta-D-manno-heptose 1,7-bisphosphate + H2O <-> D-glycero-beta-D-manno-heptose 1-phosphate + phosphate in the intracellular. D-glycero-beta-D-manno-heptose 1,7-bisphosphate 7-phosphohydrolase (EC 3.1.3.82), encoded by gmhB [AHA_4017].
- H(+) + D-glycero-beta-D-manno-heptose 1-phosphate + ATP <-> diphosphate(3-) + ADP-D-glycero-D-manno-heptose(2-) in the intracellular. ATP:D-glycero-beta-D-manno-heptose 1-phosphate adenylyltransferase (EC 2.7.7.70), encoded by hldE [AHA_3767].
- ADP-D-glycero-D-manno-heptose(2-) <-> ADP-L-glycero-beta-D-manno-heptose in the intracellular. ADP-D-glycero-D-manno-heptose 6-epimerase (EC 5.1.3.20), encoded by rfaD [AHA_4232].
- H(+) + diphosphate(3-) + CMP-3-deoxy-D-manno-octulosonate <-> CTP(3-) + 3-deoxy-D-manno-octulosonate in the intracellular. CTP:3-deoxy-D-manno-octulosonate cytidylyltransferase (EC 2.7.7.38), encoded by kdsB [AHA_2775].
- phosphate + 3-deoxy-D-manno-octulosonate <-> 8-phosphonato-3-deoxy-D-manno-oct-2-ulosonate(3-) + H2O in the intracellular. 3-Deoxy-D-manno-octulosonate-8-phosphate 8-phosphohydrolase (EC 3.1.3.45), encoded by kdsC [AHA_3927].
- D-arabinose 5-phosphate + H2O + phosphoenolpyruvate <-> 8-phosphonato-3-deoxy-D-manno-oct-2-ulosonate(3-) + phosphate in the intracellular. phosphoenolpyruvate:D-arabinose-5-phosphate C-(1-carboxyvinyl)transferase (phosphate-hydrolysing, 2-carboxy-2-oxoethyl-forming) (EC 2.5.1.55, 4.1.2.16), encoded by kdsA [AHA_3145].
- holo-[acyl-carrier protein] + Kdo2-lipid A(6-) <-> (KDO)2-(lauroyl)-lipid IVA + myristoyl-[acyl-carrier protein] in the intracellular. R05075 (EC 2.3.1.-), encoded by lpxM [AHA_2101] or AHA_RS10655 [AHA_2102].
- (KDO)2-(lauroyl)-lipid IVA + holo-[acyl-carrier protein] <-> a dodecanoyl-[acp] + (KDO)2-lipid IVA in the intracellular. R05146 (EC 2.3.1.-), encoded by lpxL [AHA_3768].
- H(+) + CMP + (KDO)2-lipid IVA <-> (KDO)-lipid IVA + CMP-3-deoxy-D-manno-octulosonate in the intracellular. CMP-3-deoxy-D-manno-oct-2-ulosonate:(KDO)-lipid IVA 3-deoxy-D-manno-oct-2-ulosonate transferase (EC 2.4.99.13), encoded by waaA [AHA_0170].
- H(+) + (KDO)-lipid IVA + CMP <-> lipid IVA(4-) + CMP-3-deoxy-D-manno-octulosonate in the intracellular. CMP-3-deoxy-D-manno-oct-2-ulosonate:lipid IVA 3-deoxy-D-manno-oct-2-ulosonate transferase (EC 2.4.99.12), encoded by waaA [AHA_0170].
- H(+) + lipid IVA(4-) + ADP <-> lipid A disaccharide + ATP in the intracellular. ATP:2,3,2',3'-tetrakis(3-hydroxytetradecanoyl)-D-glucosaminyl-beta-D-1,6-glucosaminyl-alpha-phosphate 4-O'-phosphotransferase (EC 2.7.1.130), encoded by lpxK [AHA_2777].
- H(+) + lipid A disaccharide + UDP <-> UDP-2,3-bis(3-hydroxytetradecanoyl)-D-glucosamine(2-) + lipid X(2-) in the intracellular. UDP-2,3-bis(3-hydroxytetradecanoyl)glucosamine:2,3-bis-(3-hydroxytetradecanoyl)-alpha-D-glucosaminyl-1-phosphate 2,3-bis(3-hydroxytetradecanoyl)-glucosaminyltransferase (EC 2.4.1.182), encoded by lpxB [AHA_1186].
- 2 H(+) + lipid X(2-) + UMP(2-) <-> UDP-2,3-bis(3-hydroxytetradecanoyl)-D-glucosamine(2-) + H2O in the intracellular. UDP-2,3-bis[(3R)-3-hydroxymyristoyl]-alpha-D-glucosamine 2,3-bis[(3R)-3-hydroxymyristoyl]-beta-D-glucosaminyl 1-phosphate phosphohydrolase (EC 3.6.1.54), encoded by lpxH [AHA_2759].
- UDP-2,3-bis(3-hydroxytetradecanoyl)-D-glucosamine(2-) + holo-[acyl-carrier protein] <-> (3R)-3-Hydroxytetradecanoyl-[acyl-carrier protein] + UDP-3-O-[(3R)-3-hydroxytetradecanoyl]-D-glucosamine(1-) in the intracellular. (3R)-3-hydroxymyristoyl-[acyl-carrier protein]:UDP-3-O-[(3R)-3-hydroxymyristoyl]-alpha-D-glucosamine N-acetyltransferase (EC 2.3.1.191), encoded by lpxD [AHA_1183].
- UDP-3-O-[(3R)-3-hydroxytetradecanoyl]-N-acetyl-alpha-D-glucosamine + holo-[acyl-carrier protein] <-> (3R)-3-Hydroxytetradecanoyl-[acyl-carrier protein] + UDP-N-acetyl-alpha-D-glucosamine(2-) in the intracellular. (R)-3-Hydroxytetradecanoly-[acyl-carrier-protein]:UDP-N-acetyl-glucosamine 3-O-(3-hydroxytetradecanoyl)transferase (EC 2.3.1.129), encoded by lpxA [AHA_1185].
- H2O + UDP-3-O-[(3R)-3-hydroxytetradecanoyl]-N-acetyl-alpha-D-glucosamine <-> UDP-3-O-[(3R)-3-hydroxytetradecanoyl]-D-glucosamine(1-) + acetate in the intracellular. UDP-3-O-[(3R)-3-hydroxymyristoyl]-N-acetylglucosamine amidohydrolase (EC 3.5.1.108), encoded by lpxC [AHA_3879].
- H(+) + 4-phospho-(KDO)-lipid IVA + ADP <-> (KDO)-lipid IVA + ATP in the intracellular. ATP:(KDO)-lipid IVA 3-deoxy-alpha-D-manno-oct-2-ulopyranose 4-phosphotransferase (EC 2.7.1.166), encoded by AHA_RS00210 [AHA_0043].
- H2O + D-glycero-alpha-D-manno-heptose 1,7-bisphosphate <-> D-glycero-alpha-D-manno-heptose 1-phosphate + phosphate in the intracellular. D-glycero-alpha-D-manno-heptose 1,7-bisphosphate 7-phosphohydrolase (EC 3.1.3.83), encoded by gmhB [AHA_4017].
- sedoheptulose 7-phosphate(2-) <-> D-glycero-alpha-D-manno-heptose 7-phosphate in the intracellular. D-glycero-alpha-D-manno-heptose 7-phosphate aldose-ketose-isomerase (EC 5.3.1.28), encoded by lpcA [AHA_1574].